Polyketide sugar unit biosynthesis in Helicobacter cinaedi (strain PAGU611)
Subsystem of Path2Models BMID000000142345, a genome-scale metabolic model of Helicobacter cinaedi (strain PAGU611). It holds 2 reactions and 3 genes.
The model assigns no subsystems; reactions are grouped by the KEGG pathway of their KEGG reaction, so a group may be only a fragment of its pathway. Arrows are two-way because the pipeline did not curate directions.

1. dTDPglucose 4,6-hydro-lyase (MNXR5009_i), EC 4.2.1.46
   H2O + dTDP-4-dehydro-6-deoxy-alpha-D-glucose <-> dTDP-alpha-D-glucose  (intracellular)
   Genes: HCN_RS01540 [HCN_0304] or rfbB [HCN_1192]
   KEGG R06513

2. dTTP:alpha-D-glucose-1-phosphate thymidylyltransferase (MNXR31449_i), EC 2.7.7.24, 2.7.7.33
   H(+) + diphosphate(3-) + dTDP-alpha-D-glucose <-> H(+) + dTTP(3-) + alpha-D-glucose 1-phosphate(2-)  (intracellular)
   Genes: rfbA [HCN_1193]
   KEGG R02328